One subsystem of GFM_TBhypometabat3219_SEED_model (celawson87/reverseEcology), a genome-scale metabolic model of an organism or community that the file does not name: 11 reactions and 14 genes.
The model file names no subsystems; reactions are grouped by the subsystem or pathway that their identifiers have in BiGG, VMH, KEGG or MetaCyc, so a group may be only a fragment of its pathway.

1. 2-Phospho-D-glycerate hydro-lyase, EC 4.2.1.11
   2-Phospho-D-glycerate ⇌ H2O + Phosphoenolpyruvate  (cytosol_0)
   Genes: kb|g.234901.CDS.557

2. ATP:pyruvate O2-phosphotransferase, EC 2.7.1.40
   ATP + Pyruvate ⇌ Phosphoenolpyruvate + ADP  (cytosol_0)
   Genes: kb|g.234901.CDS.450

3. Acetaldehyde:NAD+ oxidoreductase, EC 1.2.1.3
   H2O + NAD + Acetaldehyde → 2 H+ + NADH + Acetate  (cytosol_0)
   Genes: kb|g.234901.CDS.13 or kb|g.234901.CDS.14

4. Acetate:CoA ligase (AMP-forming), EC 6.2.1.1
   H+ + ATP + Acetate + CoA ⇌ AMP + PPi + Acetyl-CoA  (cytosol_0)
   Genes: kb|g.234901.CDS.38

5. acetyl-CoA:enzyme N6-(dihydrolipoyl)lysine S-acetyltransferase, EC 2.3.1.12
   Dihydrolipoamide + Acetyl-CoA ⇌ CoA + S-Acetyldihydrolipoamide  (cytosol_0)
   Genes: kb|g.234901.CDS.397

6. 2-(alpha-Hydroxyethyl)thiamine diphosphate:lipoamide, EC 1.2.4.1
   Lipoamide + 2-Hydroxyethyl-ThPP ⇌ S-Acetyldihydrolipoamide + TPP  (cytosol_0)
   Genes: kb|g.234901.CDS.398 and kb|g.234901.CDS.399

7. pyruvate:thiamin diphosphate acetaldehydetransferase, EC 2.2.1.6
   H+ + Pyruvate + TPP → 2-Hydroxyethyl-ThPP + CO2  (cytosol_0)
   Genes: (kb|g.234901.CDS.506 and kb|g.234901.CDS.507) or (kb|g.234901.CDS.398 and kb|g.234901.CDS.399)

8. GTP:oxaloacetate carboxy-lyase (transphosphorylating), EC 4.1.1.32
   H+ + Oxaloacetate + GTP → CO2 + Phosphoenolpyruvate + GDP  (cytosol_0)
   Genes: kb|g.234901.CDS.93

9. D-Glyceraldehyde-3-phosphate:NAD+ oxidoreductase(phosphorylating), EC 1.2.1.13
   Glyceraldehyde3-phosphate + Phosphate + NAD ⇌ NADH + 1,3-Bisphospho-D-glycerate  (cytosol_0)
   Genes: kb|g.234901.CDS.847

10. ATP:3-phospho-D-glycerate 1-phosphotransferase, EC 2.7.2.3
   H+ + ATP + 3-Phosphoglycerate ⇌ ADP + 1,3-Bisphospho-D-glycerate  (cytosol_0)
   Genes: kb|g.234901.CDS.848

11. D-Glyceraldehyde-3-phosphate ketol-isomerase, EC 5.3.1.1
   Glyceraldehyde3-phosphate ⇌ Glycerone-phosphate  (cytosol_0)
   Genes: kb|g.234901.CDS.849

Genes: kb|g.234901.CDS.557, kb|g.234901.CDS.13, kb|g.234901.CDS.14, kb|g.234901.CDS.93, kb|g.234901.CDS.506, kb|g.234901.CDS.507, kb|g.234901.CDS.398, kb|g.234901.CDS.399, kb|g.234901.CDS.847, kb|g.234901.CDS.38, kb|g.234901.CDS.397, kb|g.234901.CDS.450, kb|g.234901.CDS.848, kb|g.234901.CDS.849

Subsystem: Glycolysis / Gluconeogenesis